Fructose and mannose metabolism - Yersinia pestis Harbin 35 (biovar Medievalis)
KEGG pathway yph00051
Organism: Yersinia pestis Harbin 35 (biovar Medievalis) (Prokaryotes > Bacteria > Enterobacteria > Yersinia)
Derived from the reference map by orthology, which does not show that the pathway is active here.
Class: Metabolism > Carbohydrate metabolism

GDP-Man biosynthesis, Fru-6P => GDP-Man (module M01000, complete in this genome):
1. D-Fructose 6-phosphate <=> D-Mannose 6-phosphate. D-Mannose 6-phosphate <=> D-Fructose 6-phosphate (R00772, EC 5.3.1.8). Catalysed by mannose-6-phosphate isomerase: manA (YPC_1895).
2. D-Mannose 6-phosphate <=> D-Mannose 1-phosphate (R01818, EC 5.4.2.8). Catalysed by phosphomannomutase: manB2 (YPC_1649), manB (YPC_3379).
3. D-Mannose 1-phosphate => GDP-mannose. GTP + D-Mannose 1-phosphate <=> Diphosphate + GDP-mannose (R00885, EC 2.7.7.13). Catalysed by mannose-1-phosphate guanylyltransferase: manC (YPC_3381).

Further reactions:
GDP-4-dehydro-6-deoxy-D-mannose => GDP-L-fucose. GDP-L-fucose + NADP+ <=> GDP-4-dehydro-6-deoxy-D-mannose + NADPH + H+ (R05692, EC 1.1.1.271). Catalysed by GDP-L-fucose synthase: GDP-L-fucose synthetase (YPC_3382).
D-Fructose => D-Fructose 6-phosphate. ATP + D-Fructose <=> ADP + D-Fructose 6-phosphate (R00760, EC 2.7.1.4). Catalysed by fructokinase: mak (YPC_3495).
D-Fructose 6-phosphate => D-Fructose 1,6-bisphosphate. ATP + D-Fructose 6-phosphate <=> ADP + D-Fructose 1,6-bisphosphate (R00756, EC 2.7.1.11). Catalysed by 6-phosphofructokinase 1: pfkA (YPC_0240).
D-Fructose 1,6-bisphosphate => D-Fructose 6-phosphate. D-Fructose 1,6-bisphosphate + H2O <=> D-Fructose 6-phosphate + Orthophosphate (R00762, EC 3.1.3.11). Catalysed by fructose-1,6-bisphosphatase II: YPC_0251; fructose-1,6-bisphosphatase I: fbp (YPC_0587).
D-Fructose 1,6-bisphosphate <=> D-Glyceraldehyde 3-phosphate. D-Fructose 1,6-bisphosphate <=> Glycerone phosphate + D-Glyceraldehyde 3-phosphate (R01068, EC 4.1.2.13). Catalysed by fructose-bisphosphate aldolase, class II: fbaA (YPC_0882), YPC_4465.
D-Glyceraldehyde 3-phosphate <=> Glycerone phosphate (R01015, EC 5.3.1.1). Catalysed by triosephosphate isomerase (TIM): tpiA (YPC_0247).
D-Fructose 1-phosphate <=> Glycerone phosphate + D-Glyceraldehyde (R02568, EC 4.1.2.13). Catalysed by fructose-bisphosphate aldolase, class II: fbaA, YPC_4465.
D-Fructose 1-phosphate => D-Fructose 1,6-bisphosphate. ATP + D-Fructose 1-phosphate <=> ADP + D-Fructose 1,6-bisphosphate (R13203, EC 2.7.1.56). Catalysed by 1-phosphofructokinase: fruK (YPC_2893).
D-Fructose => D-Fructose 1-phosphate. Protein N(pi)-phospho-L-histidine + D-Fructose <=> Protein histidine + D-Fructose 1-phosphate (R03232, EC 2.7.1.202). Catalysed by fructose PTS system EIIBC or EIIC component: fruA (YPC_2892).
D-Mannose => D-Mannose 6-phosphate. Protein N(pi)-phospho-L-histidine + D-Mannose <=> Protein histidine + D-Mannose 6-phosphate (R02630, EC 2.7.1.191). Catalysed by mannose PTS system EIIAB component: YPC_2524; mannose PTS system EIIC component: manY (YPC_2525); mannose PTS system EIID component: manZ (YPC_2526).
L-Rhamnose <=> L-Rhamnulose (R02437, EC 5.3.1.14). Catalysed by L-rhamnose isomerase: rhaA (YPC_0675).
L-Rhamnulose => L-Rhamnulose 1-phosphate. ATP + L-Rhamnulose <=> ADP + L-Rhamnulose 1-phosphate (R03014, EC 2.7.1.5). Catalysed by rhamnulokinase: rhaB (YPC_0674).
L-Rhamnulose 1-phosphate => (S)-Lactaldehyde + Glycerone phosphate. L-Rhamnulose 1-phosphate <=> Glycerone phosphate + (S)-Lactaldehyde (R02263, EC 4.1.2.19). Catalysed by rhamnulose-1-phosphate aldolase: rhaD (YPC_0676).
2,4-Diketo-3-deoxy-L-fuconate => (S)-Lactate. 2,4-Diketo-3-deoxy-L-fuconate + H2O <=> (S)-Lactate + Pyruvate (R10691, EC 3.7.1.26). Catalysed by 2,4-didehydro-3-deoxy-L-rhamnonate hydrolase: YPC_2581.
alpha-D-Glucose <=> D-Fructose (R00878, EC 5.3.1.5). Catalysed by xylose isomerase: xylA (YPC_4551).
D-Allose 6-phosphate <=> D-Allulose 6-phosphate (R09030, EC 5.3.1.6). Catalysed by ribose 5-phosphate isomerase B: rpiB (YPC_3671).
L-Fuconate => 2-Dehydro-3-deoxy-L-fuconate. L-Fuconate <=> 2-Dehydro-3-deoxy-L-fuconate + H2O (R03688, EC 4.2.1.68). Catalysed by L-fuconate dehydratase: YPC_2580.
2-Dehydro-3-deoxy-L-fuconate => 2,4-Diketo-3-deoxy-L-fuconate. 2-Dehydro-3-deoxy-L-fuconate + NAD+ <=> 2,4-Diketo-3-deoxy-L-fuconate + NADH + H+ (R10690, EC 1.1.1.434). Catalysed by 2-dehydro-3-deoxy-L-fuconate 4-dehydrogenase: YPC_2582.
D-Mannitol 1-phosphate <=> D-Fructose 6-phosphate. D-Mannitol 1-phosphate + NAD+ <=> D-Fructose 6-phosphate + NADH + H+ (R00758, EC 1.1.1.17). Catalysed by mannitol-1-phosphate 5-dehydrogenase: mtlD (YPC_4587).
Mannitol <=> D-Fructose. Mannitol + NAD+ <=> D-Fructose + NADH + H+ (R00868, EC 1.1.1.11). Catalysed by D-arabinitol 4-dehydrogenase: dalD (YPC_1954).
D-Mannitol 1-phosphate <=> Mannitol. D-Mannitol 1-phosphate + H2O <=> Mannitol + Orthophosphate (R02167, EC 3.1.3.22). Catalysed by mannitol-1-/sugar-/sorbitol-6-phosphatase: yfbT (YPC_1551); mannitol-1-/sugar-/sorbitol-6-/2-deoxyglucose-6-phosphatase: YPC_2087.
Mannitol => D-Mannitol 1-phosphate. Protein N(pi)-phospho-L-histidine + Mannitol <=> Protein histidine + D-Mannitol 1-phosphate (R02704, EC 2.7.1.197). Catalysed by mannitol PTS system EIICBA or EIICB component: mtlA (YPC_4588).

Modules complete in this genome:
GDP-Man biosynthesis, Fru-6P => GDP-Man (M01000)
